iGC535_Methane (abzuniga22/gem3): Metabolite Repair
Organism: Nitrosomonas europaea
4 reactions and 1 gene.

1. NADH hydratase (NADHHR)
   H2O + NADH → (R)-NADHX  (cytosol)
   Genes: (spontaneous) or (ALW85_RS01725)
   Note: Reaction included by getModelFromHomology

2. NADH hydratase (NADHHS)
   H2O + NADH → Adenosine 5'-(3-{5-[(2S)-5-carbamoyl-2-hydroxy-3,4-dihydropyridin-1-yl]-5-deoxy-?-D-ribofuranosyl} dihydrogen diphosphate)  (cytosol)
   Genes: (spontaneous) or (ALW85_RS01725)
   Note: Reaction included by getModelFromHomology

3. NADPH hydratase (NADPHHR)
   H2O + NADPH → (R)-NADPHX  (cytosol)
   Genes: (spontaneous) or (ALW85_RS01725)
   Note: Reaction included by getModelFromHomology

4. NADPH hydratase (NADPHHS)
   H2O + NADPH → (S)-NADPHX  (cytosol)
   Genes: (ALW85_RS01725) or (spontaneous)
   Note: Reaction included by getModelFromHomology